One subsystem of KBase model GCF_000266945.1, a genome-scale metabolic model of Desulfomonile tiedjei DSM 6799: 9 reactions and 6 genes.
The model file names no subsystems; reactions are grouped by the subsystem or pathway that their identifiers have in BiGG, VMH, KEGG or MetaCyc, so a group may be only a fragment of its pathway.

- D-Ribulose5-phosphate → Formate + H+ + 3-4-dihydroxy-2-butanone4-phosphate in the cytosol. D-ribulose 5-phosphate formate-lyase (L-3,4-dihydroxybutan-2-one 4-phosphate-forming) (EC 4.1.99.12), encoded by DESTI_RS19255. KEGG R07281.
- 4--1-D-Ribitylamino-5-aminouracil + 3-4-dihydroxy-2-butanone4-phosphate ⇌ 2 H2O + Phosphate + H+ + 6-7-Dimethyl-8--1-D-ribityllumazine in the cytosol. 5-amino-6-(D-ribitylamino)uracil butanedionetransferase (EC 2.5.1.78), encoded by DESTI_RS19260. KEGG R04457.
- H+ + 2 6-7-Dimethyl-8--1-D-ribityllumazine → Riboflavin + 4--1-D-Ribitylamino-5-aminouracil in the cytosol. 6,7-Dimethyl-8-(1-D-ribityl)lumazine:6,7-dimethyl-8-(1-D-ribityl)lumazine 2,3-butanediyltransferase (EC 2.5.1.9), encoded by DESTI_RS19250. KEGG R00066.
- ATP + Riboflavin ⇌ ADP + FMN + H+ in the cytosol. ATP:riboflavin 5'-phosphotransferase (EC 2.7.1.26), encoded by DESTI_RS19915. KEGG R00549.
- ATP + FMN → PPi + FAD in the cytosol. ATP:FMN adenylyltransferase (EC 2.7.7.2), encoded by DESTI_RS19915. KEGG R00161.
- 3 H2O + GTP → PPi + Formate + 3 H+ + 2,5-Diamino-6-(5'-phosphoribosylamino)-4-pyrimidineone in the cytosol. GTP 7,8-8,9-dihydrolase (diphosphate-forming) (EC 3.5.4.25), encoded by DESTI_RS19255. KEGG R00425.
- H2O + H+ + 2,5-Diamino-6-(5'-phosphoribosylamino)-4-pyrimidineone → NH3 + 5-Amino-6--5-phosphoribosylaminouracil in the cytosol. 2,5-Diamino-6-hydroxy-4-(5-phosphoribosylamino)-pyrimidine 2-aminohydrolase (EC 3.5.4.26), encoded by DESTI_RS14900 and DESTI_RS05770. KEGG R03459.
- NADP + 5-Amino-6--5-phosphoribitylaminouracil ⇌ NADPH + H+ + 5-Amino-6--5-phosphoribosylaminouracil in the cytosol. 5-amino-6-(5-phosphoribitylamino)uracil:NADP+ 1'-oxidoreductase (EC 1.1.1.193), encoded by DESTI_RS14900 and DESTI_RS05770. KEGG R03458.
- H2O + 5-Amino-6--5-phosphoribitylaminouracil → Phosphate + 4--1-D-Ribitylamino-5-aminouracil in the cytosol. pyrimidine phosphatase (EC 3.1.3.-, 3.1.3.104), no gene assigned. KEGG R07280.

Genes: DESTI_RS19255, DESTI_RS19915, DESTI_RS19260, DESTI_RS19250, DESTI_RS14900, DESTI_RS05770

Subsystem: Riboflavin metabolism